Pathway: Novobiocin biosynthesis - Endosymbiont of Bathymodiolus septemdierum
KEGG pathway ebh00401
Organism: Endosymbiont of Bathymodiolus septemdierum (Prokaryotes > Bacteria > other Gammaproteobacteria > unclassified Gammaproteobacteria)
Projected from a reference pathway through KEGG orthologs, so not all of it need apply to this organism.
Class: Metabolism > Biosynthesis of other secondary metabolites

[Reactions]
* L-Tyrosine <=> 3-(4-Hydroxyphenyl)pyruvate. L-Tyrosine + 2-Oxoglutarate <=> 3-(4-Hydroxyphenyl)pyruvate + L-Glutamate (R00734, EC 2.6.1.1, 2.6.1.9). Catalysed by aspartate aminotransferase: aspB (BSEPE_0712); histidinol-phosphate aminotransferase: BSEPE_0177, BSEPE_0771.
* Prephenate => 3-(4-Hydroxyphenyl)pyruvate. Prephenate + NAD+ <=> 3-(4-Hydroxyphenyl)pyruvate + CO2 + NADH + H+ (R01728, EC 1.3.1.12). Catalysed by prephenate dehydrogenase: BSEPE_0772.
